One subsystem of Skeletal Muscle ['T3(81374)'] (ACabbia/tissueModels-distance), a genome-scale metabolic model of an organism or community that the file does not name: 55 reactions and 23 genes.
The model file names no subsystems; reactions are grouped by the subsystem or pathway that their identifiers have in BiGG, VMH, KEGG or MetaCyc, so a group may be only a fragment of its pathway.

1. L-arabinitol transport via passive diffusion
   L-arabinitol [cytoplasm] → L-arabinitol [extracellular space]

2. L-arginine transport via diffusion (extracellular to cytosol)
   L-argininium(1+) [extracellular space] → L-argininium(1+) [cytoplasm]
   Genes: HGNC:11057 or HGNC:11060 or HGNC:11061 or HGNC:14679

3. CoA transporter
   coenzyme A(4-) [cytoplasm] ⇌ coenzyme A(4-) [mitochondrion]
   Genes: HGNC:10986

4. formate mitochondrial transport
   formate [mitochondrion] ⇌ formate [cytoplasm]

5. fatty acid transport via diffusion
   palmitoleate [extracellular space] ⇌ palmitoleate [cytoplasm]
   Genes: HGNC:10996

6. Isoleucine mitochondrial transport
   L-isoleucine [cytoplasm] ⇌ L-isoleucine [mitochondrion]

7. L-lysine transport via diffusion (extracellular to cytosol)
   L-lysinium(1+) [extracellular space] → L-lysinium(1+) [cytoplasm]
   Genes: HGNC:11057 or HGNC:11060 or HGNC:11061 or HGNC:14679

8. ornithine transport via diffusion (extracellular to cytosol)
   ornithine [extracellular space] → ornithine [cytoplasm]
   Genes: HGNC:11057 or HGNC:11060 or HGNC:11061

9. Free diffusion
   ammonium [cytoplasm] ⇌ ammonium [mitochondrion]

10. Mitochondrial Carrier (MC) TCDB:2.A.29.7.2
   isocitrate(3-) [mitochondrion] + (S)-malate(2-) [cytoplasm] ⇌ isocitrate(3-) [cytoplasm] + (S)-malate(2-) [mitochondrion]
   Genes: HGNC:10979

11. folate transport by folate receptors
   folic acid [extracellular space] → folic acid [cytoplasm]
   Genes: HGNC:3791 or HGNC:3793 or HGNC:3795

12. folate transport via anion exchange
   folic acid [extracellular space] + hydroxide ion [cytoplasm] ⇌ folic acid [cytoplasm] + hydroxide ion [extracellular space]

13. 5-methyltetrahydrofolate transport via anion exchange
   5-methyltetrahydrofolate(2-) [extracellular space] + hydroxide ion [cytoplasm] ⇌ 5-methyltetrahydrofolate(2-) [cytoplasm] + hydroxide ion [extracellular space]

14. Postulated transport reaction
   propionyl-CoA(4-) [cytoplasm] ⇌ propionyl-CoA(4-) [mitochondrion]

15. Utilized transport
   glutathionate(1-) [cytoplasm] → glutathionate(1-) [extracellular space]

16. Major Facilitator(MFS) TCDB:2.A.1.4.5
   D-glucopyranose 6-phosphate(2-) [cytoplasm] + phosphate [endoplasmic reticulum] → D-glucopyranose 6-phosphate(2-) [endoplasmic reticulum] + phosphate [cytoplasm]
   Genes: HGNC:4061

17. transport of palmitoylcoa into peroxisomes
   ATP(4-) [cytoplasm] + H2O [cytoplasm] + palmitoyl-CoA(4-) [cytoplasm] → ADP(3-) [cytoplasm] + H+ [cytoplasm] + phosphate [cytoplasm] + palmitoyl-CoA(4-) [peroxisome]
   Genes: HGNC:61

18. transport of acetylcarnitine from peroxisomes to cytosol
   O-acetyl-L-carnitine [peroxisome] ⇌ O-acetyl-L-carnitine [cytoplasm]
   Genes: HGNC:1421

19. Mitochondrial Carrier (MC) TCDB:2.A.29.8.3
   O-acetyl-L-carnitine [cytoplasm] + (R)-carnitine [mitochondrion] → O-acetyl-L-carnitine [mitochondrion] + (R)-carnitine [cytoplasm]
   Genes: HGNC:1421

20. Facilitated diffusion
   (R)-carnitine [cytoplasm] + O-palmitoleoylcarnitine [mitochondrion] ⇌ (R)-carnitine [mitochondrion] + O-palmitoleoylcarnitine [cytoplasm]

21. Mitochondrial Carrier (MC) TCDB:2.A.29.8.3
   (R)-carnitine [mitochondrion] + (R)-oleoylcarnitine [cytoplasm] → (R)-carnitine [cytoplasm] + (R)-oleoylcarnitine [mitochondrion]
   Genes: HGNC:1421

22. reversible transport of  L-Carnitine in peroxisome
   (R)-carnitine [cytoplasm] ⇌ (R)-carnitine [peroxisome]

23. transport of hexadecanedioc acid by diffusion
   hexadecanedioic acid [cytoplasm] ⇌ hexadecanedioic acid [endoplasmic reticulum]

24. uptake of vaccenic acid by cells
   ATP(4-) [cytoplasm] + coenzyme A(4-) [cytoplasm] + trans-vaccenate [extracellular space] → AMP(2-) [cytoplasm] + (11E)-octadecenoyl-CoA(4-) [cytoplasm] + diphosphate(3-) [cytoplasm]
   Genes: HGNC:10995 or HGNC:10996 or HGNC:10997 or HGNC:10998 or HGNC:11000

25. transport of succinate by diffusion
   succinate(2-) [peroxisome] ⇌ succinate(2-) [cytoplasm]

26. succinate transport, mitochondrial
   phosphate [mitochondrion] + succinate(2-) [cytoplasm] ⇌ phosphate [cytoplasm] + succinate(2-) [mitochondrion]
   Genes: HGNC:10980

27. Mitochondrial Carrier (MC) TCDB:2.A.29.2.2
   fumarate(2-) [cytoplasm] + succinate(2-) [mitochondrion] ⇌ fumarate(2-) [mitochondrion] + succinate(2-) [cytoplasm]

28. folate uptake into the enterocytes
   folic acid [extracellular space] + H+ [extracellular space] → folic acid [cytoplasm] + H+ [cytoplasm]
   Genes: HGNC:30521

29. transport of palmitoyl coA into the enterocytes
   palmitoyl-CoA(4-) [cytoplasm] ⇌ palmitoyl-CoA(4-) [endoplasmic reticulum]
   Genes: HGNC:3555

30. TAGHSTDe
   triglyceride [cytoplasm] → triglyceride [extracellular space]

31. transport of DHAP into cytosol
   glycerone phosphate(2-) [mitochondrion] → glycerone phosphate(2-) [cytoplasm]

32. transport of ferrous iron into blood
   iron(3+) [cytoplasm] → iron(3+) [extracellular space]
   Genes: HGNC:10909

33. glycerol-3-phopshate transport, cytoplasm
   sn-glycerol 3-phosphate(2-) [mitochondrion] ⇌ sn-glycerol 3-phosphate(2-) [cytoplasm]

34. glycerol 3-phosphate transport
   sn-glycerol 3-phosphate(2-) [extracellular space] ⇌ sn-glycerol 3-phosphate(2-) [cytoplasm]

35. difussion of glycerol accross the brush border membrane
   glycerol [extracellular space] ⇌ glycerol [cytoplasm]

36. KHte
   H+ [cytoplasm] + potassium(1+) [extracellular space] ⇌ H+ [extracellular space] + potassium(1+) [cytoplasm]

37. release of heme into the blood
   ferroheme b [cytoplasm] → ferroheme b [extracellular space]

38. diffusion of putriscine into the endothelial cells
   1,4-butanediammonium [extracellular space] ⇌ 1,4-butanediammonium [cytoplasm]

39. SPMTDe
   spermidine(3+) [extracellular space] ⇌ spermidine(3+) [cytoplasm]

40. Transport of 3-methyl-2-oxopentanoate
   3-methyl-2-oxovalerate [extracellular space] ⇌ 3-methyl-2-oxovalerate [cytoplasm]

41. dCMP transport
   dCMP(2-) [extracellular space] ⇌ dCMP(2-) [cytoplasm]

42. arachidate transport
   arachidate [extracellular space] + ATP(4-) [cytoplasm] + coenzyme A(4-) [cytoplasm] → AMP(2-) [cytoplasm] + icosanoyl-CoA [cytoplasm] + diphosphate(3-) [cytoplasm]
   Genes: HGNC:10995 or HGNC:10996 or HGNC:10997 or HGNC:10998

43. cysteine transport by SNAT4
   L-cysteine [extracellular space] + sodium(1+) [extracellular space] ⇌ L-cysteine [cytoplasm] + sodium(1+) [cytoplasm]
   Genes: HGNC:14679

44. methionine transport by B0AT2
   L-methionine [extracellular space] + sodium(1+) [extracellular space] ⇌ L-methionine [cytoplasm] + sodium(1+) [cytoplasm]
   Genes: HGNC:14679

45. hexadecanoate transport by FAT
   palmitate [extracellular space] → palmitate [cytoplasm]
   Genes: HGNC:1663 or HGNC:4433

46. lignocerate transport by FAT
   lignocerate [extracellular space] → lignocerate [cytoplasm]
   Genes: HGNC:1663 or HGNC:4433

47. octadecanoate tranport by FAT
   stearate [extracellular space] → stearate [cytoplasm]
   Genes: HGNC:1663 or HGNC:4433

48. stearate transport
   ATP(4-) [cytoplasm] + coenzyme A(4-) [cytoplasm] + stearate [extracellular space] → AMP(2-) [cytoplasm] + diphosphate(3-) [cytoplasm] + stearoyl-CoA(4-) [cytoplasm]
   Genes: HGNC:10995 or HGNC:10996 or HGNC:10997 or HGNC:10998 or HGNC:11000

49. octadecenoate transport
   ATP(4-) [cytoplasm] + coenzyme A(4-) [cytoplasm] + oleate [extracellular space] → AMP(2-) [cytoplasm] + oleoyl-CoA(4-) [cytoplasm] + diphosphate(3-) [cytoplasm]
   Genes: HGNC:10995 or HGNC:10998

50. myristate transport
   ATP(4-) [cytoplasm] + coenzyme A(4-) [cytoplasm] + myristate [extracellular space] → AMP(2-) [cytoplasm] + diphosphate(3-) [cytoplasm] + myristoyl-CoA(4-) [cytoplasm]
   Genes: HGNC:10996 or HGNC:10997 or HGNC:10998

51. H2O2itr
   hydrogen peroxide [endoplasmic reticulum] ⇌ hydrogen peroxide [cytoplasm]

52. hexanoate transport via diffusion
   hexanoate [extracellular space] ⇌ hexanoate [cytoplasm]

53. C160 transport into the mitochondria
   O-hexanoylcarnitine [cytoplasm] → O-hexanoylcarnitine [mitochondrion]
   Genes: HGNC:1421

54. C160 transport into the mitochondria
   O-decanoylcarnitine [cytoplasm] → O-decanoylcarnitine [mitochondrion]
   Genes: HGNC:1421

55. transport into the mitochondria (carnitine)
   O-lauroyl-L-carnitine [cytoplasm] → O-lauroyl-L-carnitine [mitochondrion]
   Genes: HGNC:1421

Subsystem: Transport